Organism: Saccharomyces cerevisiae S288C
Source: YMDB

Reactions of these enzymes among the pathway's metabolites
1. PA(14:0/14:0) + hydron + Cytidine triphosphate => Pyrophosphate + CDP-DG(14:0/14:0); enzyme: Phosphatidate cytidylyltransferase (CDS1), Phosphatidate cytidylyltransferase, mitochondrial (TAM41)
2. CDP-DG(14:0/14:0) + Glycerol 3-phosphate => PGP(14:0/14:0) + hydron + Cytidine monophosphate; enzyme: CDP-diacylglycerol--glycerol-3-phosphate 3-phosphatidyltransferase (PGS1)
3. PGP(14:0/14:0) + water => phosphate + PG(14:0/14:0); enzyme: Phosphatidylglycerophosphatase GEP4, mitochondrial (GEP4)
4. PG(14:0/14:0) + CDP-DG(16:1(9Z)/22:0) => Cytidine monophosphate + Hydrogen Ion + CL(14:0/14:0/16:1(9Z)/22:0); enzyme: Cardiolipin synthase (CRD1)
5. CL(14:0/14:0/16:1(9Z)/22:0) => 1-MLCL(0:0/14:0/14:0/16:1(9Z)); enzyme: Cld1p (N1P9W4)
6. 2-MLCL(14:0/14:0/16:1(9Z)/0:0) => CL(14:0/14:0/16:1(9Z)/22:0); enzyme: Taz1p (N1NWI7)

Proteins
Probable 1-acyl-sn-glycerol-3-phosphate acyltransferase (SLC1, YDL052C, P33333); Glycerol-3-phosphate O-acyltransferase 1 (GPT1, YBL011W, P32784); Glycerol-3-phosphate O-acyltransferase 2 (GPT2, YKR067W, P36148); Lysophospholipid acyltransferase (ALE1, YOR175C, Q08548); CDP-diacylglycerol--glycerol-3-phosphate 3-phosphatidyltransferase (PGS1, YCL004W, P25578); Phosphatidate cytidylyltransferase (CDS1, YBR029C, P38221); Cardiolipin synthase (CRD1, YDL142C, Q07560); Lipase 5 (TGL5, YOR081C, Q12043); Lipase 4 (TGL4, YKR089C, P36165); Phosphatidylglycerophosphatase GEP4, mitochondrial (GEP4, YHR100C, P38812); Taz1p (N1NWI7); Cld1p (N1P9W4); Mitochondrial distribution and morphology protein 35 (MDM35, YKL053C-A, O60200); Mitochondrial distribution and morphology protein 10 (MDM10, YAL010C, P18409); Maintenance of mitochondrial morphology protein 1 (MMM1, YLL006W, P41800); Mitochondrial distribution and morphology protein 34 (MDM34, YGL219C, P53083); Phosphatidate cytidylyltransferase, mitochondrial (TAM41, YGR046W, P53230); Protein UPS1, mitochondrial (UPS1, YLR193C, Q05776); Lysophosphatidic acid:oleoyl-CoA acyltransferase 1 (LOA1, YPR139C, Q06508); Mitochondrial distribution and morphology protein 12 (MDM12, YOL009C, Q92328)

Metabolites
Coenzyme A; Glycerol 3-phosphate; Pyrophosphate; LPA(16:0/0:0); Cytidine triphosphate; Palmityl-CoA; Dihydroxyacetone phosphate; Cytidine monophosphate; NADPH; NADP; hexadec-2-enoyl-CoA; palmitoyl-CoA; hydron; water; phosphate; PA(16:0/16:1(9Z)); CL(14:0/14:0/16:1(9Z)/22:0); 1-MLCL(0:0/14:0/14:0/16:1(9Z)); 2-MLCL(14:0/14:0/16:1(9Z)/0:0); CDP-DG(14:0/14:0); CDP-DG(16:1(9Z)/22:0); PA(14:0/14:0); PG(14:0/14:0); Glycerone phosphate; PGP(14:0/14:0)

Pathway: Cardiolipin Biosynthesis CL(14:0/14:0/16:1(9Z)/22:0) (PW008198)